Path2Models BMID000000142416: Carbon fixation in photosynthetic organisms
Organism: Listeria monocytogenes FSL R2-561
15 reactions and 31 genes.
The model assigns no subsystems; reactions are grouped by the KEGG pathway of their KEGG reaction, so a group may be only a fragment of its pathway. Arrows are two-way because the pipeline did not curate directions.

1. D-fructose-1,6-bisphosphate D-glyceraldehyde-3-phosphate-lyase (glycerone-phosphate-forming), EC 4.1.2.13
   D-fructofuranose 1,6-bisphosphate(4-) <=> D-glyceraldehyde 3-phosphate + glycerone phosphate  (intracellular)
   Genes: LMKG_00181 or LMKG_00182 or LMKG_01554 or LMKG_02473

2. D-glyceraldehyde-3-phosphate:NAD+ oxidoreductase (phosphorylating), EC 1.2.1.12, 1.2.1.13, 1.2.1.59
   H(+) + NADH(2-) + 3-phosphonato-D-glyceroyl phosphate(4-) <=> D-glyceraldehyde 3-phosphate + NAD(+) + phosphate  (intracellular)
   Genes: LMKG_02677

3. D-glyceraldehyde-3-phosphate aldose-ketose-isomerase, EC 5.3.1.1
   glycerone phosphate <=> D-glyceraldehyde 3-phosphate  (intracellular)
   Genes: LMKG_01568 or LMKG_02679

4. Sedoheptulose-7-phosphate:D-glyceraldehyde-3-phosphate glycolaldehyde transferase, EC 2.2.1.1
   sedoheptulose 7-phosphate(2-) + D-glyceraldehyde 3-phosphate <=> D-xylulose 5-phosphate(2-) + D-ribose 5-phosphate  (intracellular)
   Genes: LMKG_00914 or LMKG_01572 or LMKG_01891 or LMKG_01892 or LMKG_02997

5. D-ribose-5-phosphate aldose-ketose-isomerase, EC 5.3.1.20, 5.3.1.6
   D-ribulose 5-phosphate(2-) <=> D-ribose 5-phosphate  (intracellular)
   Genes: LMKG_01141 or LMKG_01401 or LMKG_01569 or LMKG_01949 or LMKG_02982 or LMKG_02995

6. D-Ribulose-5-phosphate 3-epimerase, EC 5.1.3.1
   D-xylulose 5-phosphate(2-) <=> D-ribulose 5-phosphate(2-)  (intracellular)
   Genes: LMKG_00520 or LMKG_01142 or LMKG_01393 or LMKG_01400 or LMKG_02996 or LMKG_02998

7. D-Fructose 6-phosphate:D-glyceraldehyde-3-phosphate glycolaldehyde transferase, EC 2.2.1.1
   D-xylulose 5-phosphate(2-) + D-erythrose 4-phosphate(2-) <=> D-glyceraldehyde 3-phosphate + beta-D-fructofuranose 6-phosphate(2-)  (intracellular)
   Genes: LMKG_00914 or LMKG_01572 or LMKG_01891 or LMKG_01892 or LMKG_02997

8. D-glyceraldehyde-3-phosphate:NADP+ oxidoreductase (phosphorylating), EC 1.2.1.13, 1.2.1.59
   H(+) + 3-phosphonato-D-glyceroyl phosphate(4-) + NADPH <=> NADP(+) + D-glyceraldehyde 3-phosphate + phosphate  (intracellular)
   Genes: LMKG_02677

9. D-Fructose-1,6-bisphosphate 1-phosphohydrolase, EC 3.1.3.11
   H2O + D-fructofuranose 1,6-bisphosphate(4-) <=> beta-D-fructofuranose 6-phosphate(2-) + phosphate  (intracellular)
   Genes: LMKG_02469 or LMKG_00637

10. (S)-malate:NAD+ oxidoreductase (decarboxylating), EC 1.1.1.38, 1.1.1.39, 1.1.1.40, 4.1.1.3
   NAD(+) + (S)-malate <=> NADH(2-) + CO(2) + pyruvate  (intracellular)
   Genes: LMKG_00419

11. ATP:pyruvate,phosphate phosphotransferase, EC 2.7.9.1
   pyruvate + ATP + phosphate <=> H(+) + diphosphate(3-) + AMP + phosphoenolpyruvate  (intracellular)
   Genes: LMKG_00471

12. L-Alanine:2-oxoglutarate aminotransferase, EC 2.6.1.2
   pyruvate + L-glutamate <=> 2-oxoglutarate + L-alanine zwitterion  (intracellular)
   Genes: LMKG_03184

13. L-Aspartate:2-oxoglutarate aminotransferase, EC 2.6.1.1
   oxaloacetate + L-glutamate <=> 2-oxoglutarate + L-aspartate(1-)  (intracellular)
   Genes: LMKG_00438

14. Sedoheptulose 1,7-bisphosphate D-glyceraldehyde-3-phosphate-lyase, EC 4.1.2.-, 4.1.2.13
   D-erythrose 4-phosphate(2-) + glycerone phosphate <=> sedoheptulose 1,7-bisphosphate(4-)  (intracellular)
   Genes: LMKG_00181 or LMKG_00182 or LMKG_01554 or LMKG_02473

15. ATP:3-phospho-D-glycerate 1-phosphotransferase, EC 2.7.2.3
   3-phosphonato-D-glyceroyl phosphate(4-) + ADP <=> 3-phospho-D-glycerate + ATP  (intracellular)
   Genes: LMKG_02678